Glycerophospholipid metabolism in an organism or community that the file does not name
Subsystem of GCF_020709275.1 (pascalaldo/bigg_models_data), a genome-scale metabolic model of an organism or community that the file does not name. It holds 11 reactions and 9 genes.
The model file names no subsystems; reactions are grouped by the subsystem or pathway that their identifiers have in BiGG, VMH, KEGG or MetaCyc, so a group may be only a fragment of its pathway.

1. Cardiolipin synthase (n-C16:0)
   2 Phosphatidylglycerol (dihexadecanoyl, n-C16:0) <-> Cardiolipin (tetrahexadecanoyl, n-C16:0) + Glycerol  (cytosol)
   Genes: CLOINNGCF_020709275_08835
   MetaNetX MNXR96784

2. CLS
   CDP-1,2-dihexadecanoylglycerol + Phosphatidylglycerol (dihexadecanoyl, n-C16:0) <-> Cardiolipin (tetrahexadecanoyl, n-C16:0) + CMP + H+  (cytosol)

3. Diacylglycerol kinase (n-C16:0), EC 2.7.1.107
   1,2-Diacyl-sn-glycerol (dihexadecanoyl, n-C16:0) + ATP -> ADP + H+ + 1,2-dihexadecanoyl-sn-glycerol 3-phosphate  (cytosol)
   Genes: CLOINNGCF_020709275_07295
   MetaNetX MNXR97094

4. CDP-diacylglycerol synthetase (n-C16:0), EC 2.7.7.41
   CTP + H+ + 1,2-dihexadecanoyl-sn-glycerol 3-phosphate -> CDP-1,2-dihexadecanoylglycerol + Diphosphate  (cytosol)
   Genes: CLOINNGCF_020709275_08050 or CLOINNGCF_020709275_09535
   MetaNetX MNXR97157

5. Phosphatidylglycerol synthase (n-C16:0), EC 2.7.8.5
   CDP-1,2-dihexadecanoylglycerol + Glycerol 3-phosphate -> CMP + H+ + Phosphatidylglycerophosphate (dihexadecanoyl, n-C16:0)  (cytosol)
   Genes: CLOINNGCF_020709275_14610
   MetaNetX MNXR102592

6. Glycerol 3 phosphate dehydrogenase  NAD, EC 1.1.1.8, 1.1.1.94
   Dihydroxyacetone phosphate + H+ + Nicotinamide adenine dinucleotide - reduced <-> Glycerol 3-phosphate + Nicotinamide adenine dinucleotide  (cytosol)
   Genes: CLOINNGCF_020709275_02805 or CLOINNGCF_020709275_07440 or CLOINNGCF_020709275_10765
   Rhea 11092, 11093; KEGG R00842; MetaNetX MNXR99876

7. Phosphatidylglycerol phosphate phosphatase (periplasm, n-C16:0), EC 3.1.3.27
   H2O + Phosphatidylglycerophosphate (dihexadecanoyl, n-C16:0) -> Phosphatidylglycerol (dihexadecanoyl, n-C16:0) + Phosphate  (periplasm)
   MetaNetX MNXR102563

8. Cardiolipin synthase (periplasmic, n-C16:0)
   2 Phosphatidylglycerol (dihexadecanoyl, n-C16:0) <-> Cardiolipin (tetrahexadecanoyl, n-C16:0) + Glycerol  (periplasm)
   MetaNetX MNXR96784

9. Cardiolipin hydrolase (periplasm, n-C16:0)
   Cardiolipin (tetrahexadecanoyl, n-C16:0) + H2O -> H+ + 1,2-dihexadecanoyl-sn-glycerol 3-phosphate + Phosphatidylglycerol (dihexadecanoyl, n-C16:0)  (periplasm)
   MetaNetX MNXR96777

10. Phosphatidate phosphatase (periplasmic, n-C16:0), EC 3.1.3.4
   H2O + 1,2-dihexadecanoyl-sn-glycerol 3-phosphate -> 1,2-Diacyl-sn-glycerol (dihexadecanoyl, n-C16:0) + Phosphate  (periplasm)
   MetaNetX MNXR102350

11. Sulfite reductase
   5 H+ + 3 Nicotinamide adenine dinucleotide - reduced + Sulfite -> 3 H2O + Hydrogen sulfide + 3 Nicotinamide adenine dinucleotide  (cytosol)
   Genes: CLOINNGCF_020709275_13300
   KEGG R10146; MetaNetX MNXR104457